Pathway: Microbial metabolism in diverse environments - Blastomyces gilchristii (part 2 of 2)
KEGG pathway bgh01120
Organism: Blastomyces gilchristii (Eukaryotes > Fungi > Ascomycetes > Eurotiomycetes)
Genes are placed on KEGG's reference pathway by orthology. The organism may not use every step.

[Further reactions]
* Succinate semialdehyde <=> Succinate. Succinate semialdehyde + NAD+ + H2O <=> Succinate + NADH + H+ (R00713, EC 1.2.1.16). Catalysed by succinate-semialdehyde dehydrogenase / glutarate-semialdehyde dehydrogenase: BDBG_02423.
* Succinate semialdehyde <=> Succinate. Succinate semialdehyde + NADP+ + H2O <=> Succinate + NADPH + H+ (R00714, EC 1.2.1.16, 1.2.1.79). Catalysed by succinate-semialdehyde dehydrogenase / glutarate-semialdehyde dehydrogenase: BDBG_02423.
* (S)-3-Hydroxybutanoyl-CoA <=> Acetoacetyl-CoA. (S)-3-Hydroxybutanoyl-CoA + NADP+ <=> Acetoacetyl-CoA + NADPH + H+ (R01976, EC 1.1.1.157). Catalysed by 3-hydroxybutyryl-CoA dehydrogenase: BDBG_09268.
* L-Glutamate <=> L-Glutamine. 2 L-Glutamate + NAD+ <=> L-Glutamine + 2-Oxoglutarate + NADH + H+ (R00093, EC 1.4.1.14). Catalysed by glutamate synthase (NADH): BDBG_06065.
* L-Glutamate <=> 2-Oxoglutarate. L-Glutamate + NAD+ + H2O <=> 2-Oxoglutarate + Ammonia + NADH + H+ (R00243, EC 1.4.1.2). Catalysed by glutamate dehydrogenase: BDBG_05413.
* 2-Oxoglutarate <=> Succinyl-CoA. 2-Oxoglutarate + CoA + NAD+ <=> Succinyl-CoA + CO2 + NADH + H+ (R08549, EC 1.2.1.105). Catalysed by 2-oxoglutarate dehydrogenase E1 component: BDBG_07244; dihydrolipoyl dehydrogenase: BDBG_05112; 2-oxoglutarate dehydrogenase E2 component (dihydrolipoamide succinyltransferase): BDBG_05059.
* L-Glutamate <=> 4-Aminobutanoate. L-Glutamate <=> 4-Aminobutanoate + CO2 (R00261, EC 4.1.1.15). Catalysed by glutamate decarboxylase: BDBG_02871, BDBG_08597.
* 4-Aminobutanoate <=> Succinate semialdehyde. 4-Aminobutanoate + 2-Oxoglutarate <=> Succinate semialdehyde + L-Glutamate (R01648, EC 2.6.1.19). Catalysed by 4-aminobutyrate aminotransferase / (S)-3-amino-2-methylpropionate transaminase: BDBG_03712.
* L-Glutamate <=> L-Glutamyl-tRNA(Glu). tRNA(Glu) + L-Glutamate + ATP <=> L-Glutamyl-tRNA(Glu) + Diphosphate + AMP (R05578, EC 6.1.1.17). Catalysed by glutamyl-tRNA synthetase: BDBG_02695, BDBG_03141.
* (S)-4-Amino-5-oxopentanoate <=> 5-Aminolevulinate. 5-Aminolevulinate <=> (S)-4-Amino-5-oxopentanoate (R02272, EC 5.4.3.8). Catalysed by glutamate-1-semialdehyde 2,1-aminomutase: BDBG_04949.
* 5-Aminolevulinate <=> Porphobilinogen. 2 5-Aminolevulinate <=> Porphobilinogen + 2 H2O (R00036, EC 4.2.1.24). Catalysed by porphobilinogen synthase: BDBG_09480.
* Porphobilinogen <=> Hydroxymethylbilane. 4 Porphobilinogen + H2O <=> Hydroxymethylbilane + 4 Ammonia (R00084, EC 2.5.1.61). Catalysed by hydroxymethylbilane synthase: BDBG_04414.
* Hydroxymethylbilane <=> Uroporphyrinogen III. Hydroxymethylbilane <=> Uroporphyrinogen III + H2O (R03165, EC 4.2.1.75). Catalysed by uroporphyrinogen-III synthase: BDBG_00304.
* Uroporphyrinogen III <=> Precorrin 2. 2 S-Adenosyl-L-methionine + Uroporphyrinogen III <=> 2 S-Adenosyl-L-homocysteine + Precorrin 2 (R03194, EC 2.1.1.107). Catalysed by uroporphyrin-III C-methyltransferase: BDBG_06719.
* Precorrin 2 <=> Sirohydrochlorin. Precorrin 2 + NAD+ <=> Sirohydrochlorin + NADH + H+ (R03947, EC 1.3.1.76). Catalysed by precorrin-2 dehydrogenase / sirohydrochlorin ferrochelatase: BDBG_05735.
* Isocitrate <=> Glyoxylate. Isocitrate <=> Succinate + Glyoxylate (R00479, EC 4.1.3.1). Catalysed by isocitrate/methylisocitrate lyase: BDBG_04918, BDBG_05333.
* Isocitrate <=> 2-Oxoglutarate. Isocitrate + NAD+ <=> 2-Oxoglutarate + CO2 + NADH + H+ (R00709, EC 1.1.1.41). Catalysed by isocitrate dehydrogenase (NAD+): BDBG_00908, BDBG_01712.
* 3-Phospho-D-glycerate <=> 3-Phosphonooxypyruvate. 3-Phospho-D-glycerate + NAD+ <=> 3-Phosphonooxypyruvate + NADH + H+ (R01513, EC 1.1.1.95). Catalysed by D-3-phosphoglycerate dehydrogenase / 2-oxoglutarate reductase: BDBG_04335, BDBG_07656.
* D-Fructose 6-phosphate <=> D-Erythrose 4-phosphate. D-Fructose 6-phosphate + Orthophosphate <=> Acetyl phosphate + D-Erythrose 4-phosphate + H2O (R00761, EC 4.1.2.22). Catalysed by xylulose-5-phosphate/fructose-6-phosphate phosphoketolase: BDBG_02911.
* D-Ribose 5-phosphate <=> 5-Phospho-alpha-D-ribose 1-diphosphate. ATP + D-Ribose 5-phosphate <=> AMP + 5-Phospho-alpha-D-ribose 1-diphosphate (R01049, EC 2.7.6.1). Catalysed by ribose-phosphate pyrophosphokinase: BDBG_03084, BDBG_03507, BDBG_05736.
* L-Pipecolate <=> (S)-2,3,4,5-Tetrahydropyridine-2-carboxylate. L-Pipecolate + Oxygen <=> (S)-2,3,4,5-Tetrahydropyridine-2-carboxylate + Hydrogen peroxide (R02204, EC 1.5.3.7). Catalysed by sarcosine oxidase / L-pipecolate oxidase: BDBG_04958, BDBG_06356.
* Hydrogen sulfide + O-Acetyl-L-serine <=> Acetate + L-Cysteine. O-Acetyl-L-serine + Hydrogen sulfide <=> L-Cysteine + Acetate (R00897, EC 2.5.1.47). Catalysed by cysteine synthase: BDBG_01536, BDBG_04209; O-acetylhomoserine/O-acetylserine sulfhydrylase: BDBG_05823.
* L-Serine <=> 5,10-Methylenetetrahydromethanopterin. L-Serine + 5,6,7,8-Tetrahydromethanopterin <=> 5,10-Methylenetetrahydromethanopterin + Glycine + H2O (R09099, EC 2.1.2.1). Catalysed by glycine hydroxymethyltransferase: BDBG_00472, BDBG_08194.
* 2-Phospho-D-glycerate <=> 3-Phospho-D-glycerate (R01518, EC 5.4.2.12). Catalysed by 2,3-bisphosphoglycerate-independent phosphoglycerate mutase: BDBG_00474.
* alpha-D-Glucose 6-phosphate <=> beta-D-Fructose 6-phosphate (R02740, EC 5.3.1.9). Catalysed by glucose-6-phosphate isomerase: BDBG_06977.
* Phenylacetic acid <=> 2-Hydroxyphenylacetate. Phenylacetic acid + [Reduced NADPH---hemoprotein reductase] + Oxygen <=> 2-Hydroxyphenylacetate + [Oxidized NADPH---hemoprotein reductase] + H2O (R05487, EC 1.14.14.54). Catalysed by phenylacetate 2-hydroxylase: BDBG_00176.
* Homogentisate <=> 4-Maleylacetoacetate. Homogentisate + Oxygen <=> 4-Maleylacetoacetate (R02519, EC 1.13.11.5). Catalysed by homogentisate 1,2-dioxygenase: BDBG_03441.
* 4-Maleylacetoacetate <=> 4-Fumarylacetoacetate (R03181, EC 5.2.1.2). Catalysed by maleylacetoacetate isomerase: BDBG_06804.
* 3-Fumarylpyruvate <=> Fumarate + Pyruvate. 3-Fumarylpyruvate + H2O <=> Fumarate + Pyruvate (R01085, EC 3.7.1.5). Catalysed by acylpyruvate hydrolase: BDBG_01888.
* Formate <=> CO2. Formate + NAD+ <=> H+ + CO2 + NADH (R00519, EC 1.17.1.9). Catalysed by formate dehydrogenase: BDBG_07692.
* S-(Hydroxymethyl)glutathione <=> S-Formylglutathione. S-(Hydroxymethyl)glutathione + NAD+ <=> S-Formylglutathione + NADH + H+ (R06983, EC 1.1.1.284). Catalysed by S-(hydroxymethyl)glutathione dehydrogenase / alcohol dehydrogenase: BDBG_00719.
* S-Formylglutathione <=> Formate. S-Formylglutathione + H2O <=> Formate + Glutathione (R00527, EC 3.1.2.12). Catalysed by S-formylglutathione hydrolase: BDBG_04544.
* 5-Methyltetrahydrofolate <=> 5,10-Methylenetetrahydrofolate. 5-Methyltetrahydrofolate + NADP+ <=> 5,10-Methylenetetrahydrofolate + NADPH + H+ (R01224, EC 1.5.1.53). Catalysed by methylenetetrahydrofolate reductase (NADPH): BDBG_00602, BDBG_01364.
* D-Gluconic acid <=> 6-Phospho-D-gluconate. ATP + D-Gluconic acid <=> ADP + 6-Phospho-D-gluconate (R01737, EC 2.7.1.12). Catalysed by gluconokinase: BDBG_05875.
* 2-Dehydro-3-deoxy-D-gluconate <=> (4S)-4,6-Dihydroxy-2,5-dioxohexanoate. 2-Dehydro-3-deoxy-D-gluconate + NAD+ <=> (4S)-4,6-Dihydroxy-2,5-dioxohexanoate + NADH + H+ (R01542, EC 1.1.1.127). Catalysed by 2-dehydro-3-deoxy-D-gluconate 5-dehydrogenase: BDBG_07461, BDBG_08842.
* Xanthine <=> Urate. Xanthine + NAD+ + H2O <=> Urate + NADH + H+ (R02103, EC 1.17.1.4). Catalysed by xanthine dehydrogenase/oxidase: BDBG_03499, BDBG_09398.
* Urate <=> 5-Hydroxyisourate. Urate + Oxygen + H2O <=> 5-Hydroxyisourate + Hydrogen peroxide (R02106, EC 1.7.3.3). Catalysed by urate oxidase: BDBG_07100.
* 5-Hydroxyisourate <=> 5-Hydroxy-2-oxo-4-ureido-2,5-dihydro-1H-imidazole-5-carboxylate. 5-Hydroxyisourate + H2O <=> 5-Hydroxy-2-oxo-4-ureido-2,5-dihydro-1H-imidazole-5-carboxylate (R06601, EC 3.5.2.17). Catalysed by 5-hydroxyisourate hydrolase: BDBG_06309.
* (S)-Allantoin <=> Allantoate. (S)-Allantoin + H2O <=> Allantoate (R02425, EC 3.5.2.5). Catalysed by allantoinase: BDBG_00456.
* Allantoate <=> (S)-Ureidoglycolate + Urea. Allantoate + H2O <=> (S)-Ureidoglycolate + Urea (R02422, EC 3.5.3.4). Catalysed by allantoicase: BDBG_02954.
* Urea <=> HCO3- + Ammonia. Urea + 2 H2O <=> HCO3- + 2 Ammonia (R13420, EC 3.5.1.5). Catalysed by urease: BDBG_05363.
* Ammonia <=> L-Glutamine. ATP + L-Glutamate + Ammonia <=> ADP + Orthophosphate + L-Glutamine (R00253, EC 6.3.1.2). Catalysed by glutamine synthetase: BDBG_02216, BDBG_17789.
* 1,3,7-Trimethyluric acid <=> 3,6,8-Trimethylallantoin. 1,3,7-Trimethyluric acid + Oxygen + 2 H2O <=> 3,6,8-Trimethylallantoin + CO2 + Hydrogen peroxide (R07981, EC 1.7.3.3). Catalysed by urate oxidase: BDBG_07100.
* Acrylic acid <=> Acrylamide. Acrylic acid + Ammonia <=> Acrylamide + H2O (R05551, EC 3.5.1.4). Catalysed by amidase: BDBG_02145, BDBG_02724, BDBG_03036, BDBG_03399, BDBG_06068, BDBG_07941, BDBG_09394, BDBG_17242.
* Sulfate <=> Adenylyl sulfate. ADP + Sulfate <=> Orthophosphate + Adenylyl sulfate (R00530, EC 2.7.7.5). Catalysed by sulfate adenylyltransferase (ADP) / ATP adenylyltransferase: BDBG_04289.
* 3'-Phosphoadenylyl sulfate <=> Adenylyl sulfate. 3'-Phosphoadenylyl sulfate + H2O <=> Adenylyl sulfate + Orthophosphate (R00508, EC 3.1.3.7). Catalysed by 3'(2'), 5'-bisphosphate nucleotidase: BDBG_02039.
* Sulfite <=> Sulfate. Sulfite + Oxygen + H2O <=> Sulfate + Hydrogen peroxide (R00533, EC 1.8.3.1). Catalysed by sulfite oxidase: BDBG_01539.
* O-Succinyl-L-homoserine + Hydrogen sulfide <=> L-Homocysteine + Succinate (R01288, EC 2.5.1.48). Catalysed by cystathionine gamma-synthase: BDBG_05073.
* Methanol <=> Formaldehyde. Methanol + Oxygen <=> Formaldehyde + Hydrogen peroxide (R00608, EC 1.1.3.13). Catalysed by alcohol oxidase: BDBG_06282.
* Nitric oxide <=> Nitrous oxide. 2 Nitric oxide + NADH + H+ <=> Nitrous oxide + NAD+ + H2O (R02492, EC 1.7.1.14). Catalysed by fungal nitric oxide reductase: BDBG_08235.
* Nitric oxide <=> Nitrous oxide. 2 Nitric oxide + NADPH + H+ <=> Nitrous oxide + NADP+ + H2O (R09446, EC 1.7.1.14). Catalysed by fungal nitric oxide reductase: BDBG_08235.
* Nitric oxide <=> Nitrous oxide. Nitric oxide + Azide <=> Nitrous oxide + Nitrogen (R09808, EC 1.7.1.14). Catalysed by fungal nitric oxide reductase: BDBG_08235.
* Nitric oxide <=> Nitrous oxide. Nitric oxide + Ammonia <=> Nitrous oxide + H2O (R09809, EC 1.7.1.14). Catalysed by fungal nitric oxide reductase: BDBG_08235.
* Thiosulfate <=> Sulfite. Thiosulfate + Cyanide ion <=> Sulfite + Thiocyanate (R01931, EC 2.8.1.1). Catalysed by thiosulfate/3-mercaptopyruvate sulfurtransferase: BDBG_08757.
* D-Glucose 1-phosphate <=> UDP-glucose. UTP + D-Glucose 1-phosphate <=> Diphosphate + UDP-glucose (R00289, EC 2.7.7.9). Catalysed by UTP--glucose-1-phosphate uridylyltransferase: BDBG_04728.
* O-Phospho-L-serine <=> L-Serine. O-Phospho-L-serine + H2O <=> L-Serine + Orthophosphate (R00582, EC 3.1.3.3). Catalysed by phosphoserine phosphatase: BDBG_06712.
* Ethanol <=> Acetaldehyde. Ethanol + NADP+ <=> Acetaldehyde + NADPH + H+ (R00746, EC 1.1.1.2). Catalysed by alcohol dehydrogenase (NADP+): BDBG_04035, BDBG_05913.
* Ethanol <=> Acetaldehyde. Ethanol + NAD+ <=> Acetaldehyde + NADH + H+ (R00754, EC 1.1.1.1). Catalysed by S-(hydroxymethyl)glutathione dehydrogenase / alcohol dehydrogenase: BDBG_00719; alcohol dehydrogenase, propanol-preferring: BDBG_03860, BDBG_07608, BDBG_07984.
* D-Fructose <=> D-Fructose 1-phosphate. ATP + D-Fructose <=> ADP + D-Fructose 1-phosphate (R00866, EC 2.7.1.3). Catalysed by ketohexokinase: BDBG_06300.
* D-Fructose 1-phosphate <=> Glycerone phosphate. D-Fructose 1-phosphate <=> Glycerone phosphate + D-Glyceraldehyde (R02568, EC 4.1.2.13). Catalysed by fructose-bisphosphate aldolase, class II: BDBG_03408, BDBG_06263.
* alpha-D-Glucose <=> beta-D-Glucose (R01602, EC 5.1.3.3). Catalysed by aldose 1-epimerase: BDBG_03113, BDBG_08970.
* D-Glucono-1,5-lactone <=> D-Gluconic acid. D-Glucono-1,5-lactone + H2O <=> D-Gluconic acid (R01519, EC 3.1.1.17). Catalysed by gluconolactonase: BDBG_08531.
* beta-D-Glucose <=> beta-D-Glucose 6-phosphate. ATP + beta-D-Glucose <=> ADP + beta-D-Glucose 6-phosphate (R01600, EC 2.7.1.1). Catalysed by hexokinase: BDBG_05425, BDBG_06922, BDBG_07036.
* alpha-D-Glucose <=> alpha-D-Glucose 6-phosphate. ATP + alpha-D-Glucose <=> ADP + alpha-D-Glucose 6-phosphate (R01786, EC 2.7.1.1). Catalysed by hexokinase: BDBG_05425, BDBG_06922, BDBG_07036.
* D-Glucose 1-phosphate <=> alpha-D-Glucose 6-phosphate (R00959, EC 5.4.2.2). Catalysed by phosphoglucomutase: BDBG_05111, BDBG_17354.
* Benzoyl phosphate <=> Benzoate. Benzoyl phosphate + H2O <=> Benzoate + Orthophosphate (R01421, EC 3.6.1.7). Catalysed by acylphosphatase: BDBG_05494.
* Pyridoxamine <=> Pyridoxal. Pyridoxamine + H2O + Oxygen <=> Pyridoxal + Ammonia + Hydrogen peroxide (R01710, EC 1.4.3.5). Catalysed by pyridoxamine 5'-phosphate oxidase: BDBG_01093.
* Pyridoxine <=> Pyridoxal. Pyridoxine + Oxygen <=> Pyridoxal + Hydrogen peroxide (R01711, EC 1.4.3.5). Catalysed by pyridoxamine 5'-phosphate oxidase: BDBG_01093.
* L-Homoserine <=> O-Phospho-L-homoserine. ATP + L-Homoserine <=> ADP + O-Phospho-L-homoserine (R01771, EC 2.7.1.39). Catalysed by homoserine kinase: BDBG_04854.
* O-Phospho-L-homoserine <=> L-Threonine. O-Phospho-L-homoserine + H2O <=> L-Threonine + Orthophosphate (R01466, EC 4.2.3.1). Catalysed by threonine synthase: BDBG_00961.
* L-Threonine <=> Glycine. L-Threonine <=> Glycine + Acetaldehyde (R00751, EC 4.1.2.48). Catalysed by threonine aldolase: BDBG_00717, BDBG_03767.
* L-Homoserine <=> L-Aspartate 4-semialdehyde. L-Homoserine + NAD+ <=> L-Aspartate 4-semialdehyde + NADH + H+ (R01773, EC 1.1.1.3). Catalysed by homoserine dehydrogenase: BDBG_06271.
* L-Homoserine <=> L-Aspartate 4-semialdehyde. L-Homoserine + NADP+ <=> L-Aspartate 4-semialdehyde + NADPH + H+ (R01775, EC 1.1.1.3). Catalysed by homoserine dehydrogenase: BDBG_06271.
* L-Homoserine <=> O-Succinyl-L-homoserine. Succinyl-CoA + L-Homoserine <=> CoA + O-Succinyl-L-homoserine (R01777, EC 2.3.1.46). Catalysed by homoserine O-acetyltransferase/O-succinyltransferase: BDBG_03953.
* epsilon-Caprolactone <=> 6-Hydroxyhexanoic acid. epsilon-Caprolactone + H2O <=> 6-Hydroxyhexanoic acid (R03751, EC 3.1.1.17). Catalysed by gluconolactonase: BDBG_08531.
* 6-Hydroxyhexanoic acid <=> Adipate semialdehyde. 6-Hydroxyhexanoic acid + NADP+ <=> Adipate semialdehyde + NADPH + H+ (R05231, EC 1.1.1.2). Catalysed by alcohol dehydrogenase (NADP+): BDBG_04035, BDBG_05913.
* D-Allose 6-phosphate <=> D-Allulose 6-phosphate (R09030, EC 5.3.1.6). Catalysed by ribose 5-phosphate isomerase B: BDBG_07282.
* 3-Hydroxy-3-(4-methylpent-3-en-1-yl)glutaryl-CoA <=> 7-Methyl-3-oxo-6-octenoyl-CoA. 3-Hydroxy-3-(4-methylpent-3-en-1-yl)glutaryl-CoA <=> 7-Methyl-3-oxo-6-octenoyl-CoA + Acetate (R08090, EC 4.1.3.4). Catalysed by hydroxymethylglutaryl-CoA lyase: BDBG_05573.
* O-Phospho-L-serine <=> 3-Phosphonooxypyruvate. O-Phospho-L-serine + 2-Oxoglutarate <=> 3-Phosphonooxypyruvate + L-Glutamate (R04173, EC 2.6.1.52). Catalysed by phosphoserine aminotransferase: BDBG_09385.
* Chloroacetaldehyde <=> Chloroacetic acid. Chloroacetaldehyde + NAD+ + H2O <=> Chloroacetic acid + NADH + H+ (R05286, EC 1.2.1.3). Catalysed by aldehyde dehydrogenase (NAD+): BDBG_00510, BDBG_01644.
* trans-3-Chloro-2-propene-1-ol <=> trans-3-Chloroallyl aldehyde. trans-3-Chloro-2-propene-1-ol + NAD+ <=> trans-3-Chloroallyl aldehyde + NADH + H+ (R05233, EC 1.1.1.1). Catalysed by S-(hydroxymethyl)glutathione dehydrogenase / alcohol dehydrogenase: BDBG_00719; alcohol dehydrogenase, propanol-preferring: BDBG_03860, BDBG_07608, BDBG_07984.
* trans-3-Chloroallyl aldehyde <=> trans-3-Chloroacrylic acid. trans-3-Chloroallyl aldehyde + H2O <=> trans-3-Chloroacrylic acid + 2 H+ (R05237, EC 1.2.1.3). Catalysed by aldehyde dehydrogenase (NAD+): BDBG_00510, BDBG_01644.
* cis-3-Chloro-2-propene-1-ol <=> cis-3-Chloroallyl aldehyde. cis-3-Chloro-2-propene-1-ol + NAD+ <=> cis-3-Chloroallyl aldehyde + NADH + H+ (R05234, EC 1.1.1.1). Catalysed by S-(hydroxymethyl)glutathione dehydrogenase / alcohol dehydrogenase: BDBG_00719; alcohol dehydrogenase, propanol-preferring: BDBG_03860, BDBG_07608, BDBG_07984.
* cis-3-Chloroallyl aldehyde <=> cis-3-Chloroacrylic acid. cis-3-Chloroallyl aldehyde + H2O <=> cis-3-Chloroacrylic acid + 2 H+ (R05238, EC 1.2.1.3). Catalysed by aldehyde dehydrogenase (NAD+): BDBG_00510, BDBG_01644.
* 1-Hydroxymethylnaphthalene <=> 1-Naphthaldehyde. 1-Hydroxymethylnaphthalene + NAD+ <=> 1-Naphthaldehyde + NADH + H+ (R06917, EC 1.1.1.1). Catalysed by S-(hydroxymethyl)glutathione dehydrogenase / alcohol dehydrogenase: BDBG_00719; alcohol dehydrogenase, propanol-preferring: BDBG_03860, BDBG_07608, BDBG_07984.
* (2-Naphthyl)methanol <=> 2-Naphthaldehyde. (2-Naphthyl)methanol + NAD+ <=> 2-Naphthaldehyde + NADH + H+ (R06927, EC 1.1.1.1). Catalysed by S-(hydroxymethyl)glutathione dehydrogenase / alcohol dehydrogenase: BDBG_00719; alcohol dehydrogenase, propanol-preferring: BDBG_03860, BDBG_07608, BDBG_07984.
* 2-Phenylacetamide <=> Phenylacetic acid. 2-Phenylacetamide + H2O <=> Phenylacetic acid + Ammonia (R02540, EC 3.5.1.4). Catalysed by amidase: BDBG_02145, BDBG_02724, BDBG_03036, BDBG_03399, BDBG_06068, BDBG_07941, BDBG_09394, BDBG_17242.
* Phenylacetonitrile <=> Phenylacetic acid. Phenylacetonitrile + 2 H2O <=> Phenylacetic acid + Ammonia (R07855, EC 3.5.5.1). Catalysed by nitrilase: BDBG_05236.
* Benzonitrile <=> Benzoate. Benzonitrile + 2 H2O <=> Benzoate + Ammonia (R05591, EC 3.5.5.1). Catalysed by nitrilase: BDBG_05236.
* Benzamide <=> Benzoate. Benzamide + H2O <=> Benzoate + Ammonia (R05590, EC 3.5.1.4). Catalysed by amidase: BDBG_02145, BDBG_02724, BDBG_03036, BDBG_03399, BDBG_06068, BDBG_07941, BDBG_09394, BDBG_17242.
* (R)-Lactate <=> Methylglyoxal. (R)-Lactate <=> Methylglyoxal + H2O (R09796, EC 4.2.1.130). Catalysed by D-lactate dehydratase: BDBG_02868.

[Other genes on the map]
* BDBG_01326: alpha-methylacyl-CoA racemase [K01796; EC 5.1.99.4]
* BDBG_00706: alcohol dehydrogenase (NADP+) [K18107; EC 1.1.1.372]

[Modules complete in this genome]
* Pentose phosphate pathway (Pentose phosphate cycle) (M00004)
* Pentose phosphate pathway, oxidative phase, glucose-6P => ribulose-5P (M00006)
* Pentose phosphate pathway, non-oxidative phase, fructose-6P => ribose-5P (M00007)
* Assimilatory sulfate reduction, sulfate => H2S (M00176)
